BiGGr 562_59215: Cell Envelope Biosynthesis
Organism: Escherichia coli (genome 562.59215)
54 reactions and 32 genes.
The model file names no subsystems; reactions are grouped by the subsystem or pathway that their identifiers have in BiGG, VMH, KEGG or MetaCyc, so a group may be only a fragment of its pathway.

- alpha-D-glucosamine 1-phosphate(1-) ⇌ alpha-D-glucosamine 6-phosphate(1-) in the cytosol. phosphoglucosamine mutase (EC 5.4.2.10), encoded by OOONHCIN_03920.
- D-glutamate(1-) ⇌ L-glutamate(1-) in the cytosol. glutamate racemase (EC 5.1.1.3), encoded by OOONHCIN_04748.
- acetyl-CoA(4-) + alpha-D-glucosamine 1-phosphate(1-) → N-acetyl-alpha-D-glucosamine 1-phosphate(2-) + coenzyme A(4-) + hydron in the cytosol. glucosamine-1-phosphate N-acetyltransferase (EC 2.3.1.157, 2.3.1.4), encoded by OOONHCIN_04491.
- N-acetyl-alpha-D-glucosamine 1-phosphate(2-) + hydron + UTP(4-) → diphosphate(3-) + UDP-N-acetyl-alpha-D-glucosamine(2-) in the cytosol. UDP-N-acetylglucosamine diphosphorylase (EC 2.7.7.23), encoded by OOONHCIN_04491.
- UDP-N-acetyl-alpha-D-glucosamine(2-) ⇌ UDP-N-acetyl-alpha-D-mannosamine(2-) in the cytosol. UDP-N-acetylglucosamine 2-epimerase (EC 5.1.3.14), encoded by OOONHCIN_04544.
- H2O + 2 NAD(1-) + UDP-N-acetyl-alpha-D-mannosamine(2-) → 3 hydron + 2 NADH(2-) + UDP-N-acetyl-alpha-D-mannosaminouronate(3-) in the cytosol. UDP-N-acetyl-D-mannosamine oxidoreductase (EC 1.1.1.336), encoded by OOONHCIN_04545.
- dTTP(4-) + D-glucopyranose 1-phosphate(2-) + hydron → dTDP-alpha-D-glucose(2-) + diphosphate(3-) in the cytosol. glucose-1-phosphate thymidylyltransferase (EC 2.7.7.24), encoded by OOONHCIN_04547.
- dTDP-alpha-D-glucose(2-) → dTDP-4-dehydro-6-deoxy-alpha-D-glucose(2-) + H2O in the cytosol. dTDPglucose 4,6-dehydratase (EC 4.2.1.46), encoded by OOONHCIN_04546.
- dTDP-4-dehydro-6-deoxy-alpha-D-glucose(2-) → dTDP-4-dehydro-beta-L-rhamnose(2-) in the cytosol. dTDP-4-dehydrorhamnose 3,5-epimerase (EC 5.1.3.13), encoded by GAP.
- dTDP-4-dehydro-beta-L-rhamnose(2-) + hydron + NADPH(4-) → dTDP-6-deoxy-beta-L-mannose(2-) + NADP(3-) in the cytosol. dTDP-4-dehydrorhamnose reductase (EC 1.1.1.133), encoded by GAP.
- hydron + NADPH(4-) + UDP-N-acetyl-3-O-(1-carboxylatovinyl)-alpha-D-glucosamine(3-) → NADP(3-) + UDP-N-acetyl-alpha-D-muramate(3-) in the cytosol. UDP-N-acetylenolpyruvoylglucosamine reductase (EC 1.3.1.98), encoded by OOONHCIN_04753.
- L-alanine + ATP(4-) + UDP-N-acetyl-alpha-D-muramate(3-) → ADP(3-) + hydron + phosphate + UDP-N-acetylmuramoyl-L-alaninate(3-) in the cytosol. UDP-N-acetylmuramoyl-L-alanine synthetase (EC 6.3.2.8), encoded by OOONHCIN_03561.
- 2 D-alanine + ATP(4-) ⇌ ADP(3-) + D-alanyl-D-alanine zwitterion + hydron + phosphate in the cytosol. D-alanine-D-alanine ligase (reversible) (EC 6.3.2.4), encoded by OOONHCIN_03219 or OOONHCIN_03560.
- D-alanyl-D-alanine zwitterion + ATP(4-) + UDP-N-acetyl-alpha-D-muramoyl-L-alanyl-D-gamma-glutamyl-meso-2,6-diaminoheptanedioate(4-) → ADP(3-) + hydron + phosphate + UDP-N-acetylmuramoyl-L-alanyl-gamma-D-glutamyl-meso-2,6-diaminopimeloyl-D-alanyl-D-alaninate(4-) in the cytosol. UDP-N-acetylmuramoyl-L-alanyl-D-glutamyl-meso-2,6-diaminopimeloyl-D-alanyl-D-alanine synthetase (EC 6.3.2.10), encoded by OOONHCIN_03566.
- D-glucopyranose 1-phosphate(2-) + hydron + UTP(4-) → diphosphate(3-) + UDP-alpha-D-glucose(2-) in the cytosol. UTP-glucose-1-phosphate uridylyltransferase (irreversible) (EC 2.7.7.64, 2.7.7.9), encoded by OOONHCIN_01291.
- H2O + 2 NAD(1-) + UDP-alpha-D-glucose(2-) → 3 hydron + 2 NADH(2-) + UDP-alpha-D-glucuronate(3-) in the cytosol. UDPglucose 6-dehydrogenase (EC 1.1.1.22), encoded by OOONHCIN_01302.
- GDP-4-dehydro-6-deoxy-alpha-D-mannose(2-) + hydron + NADPH(4-) → GDP-beta-L-fucose(2-) + NADP(3-) in the cytosol. GDP-4-oxo-L-fucose reductase (EC 1.1.1.271), encoded by GAP.
- GDP(3-) + hydron + alpha-D-mannose 1-phosphate(2-) → GDP-alpha-D-mannose(2-) + phosphate in the cytosol. mannose-1-phosphate guanylyltransferase (GDP) (EC 2.7.7.22), encoded by GAP.
- GDP-alpha-D-mannose(2-) + H2O → guanosine 5'-monophosphate(2-) + 2 hydron + alpha-D-mannose 1-phosphate(2-) in the cytosol. GDP-mannose phyrophosphatase (EC 3.6.1.-, 3.6.1.21), encoded by OOONHCIN_00720.
- GDP-alpha-D-mannose(2-) + H2O → GDP(3-) + hydron + D-mannopyranose in the cytosol. GDP-mannose mannosyl hydrolase, encoded by GAP.
- ditrans,polycis-undecaprenyl phosphate(2-) + UDP-alpha-D-glucose(2-) ⇌ alpha-D-glucosyl ditrans,polycis-undecaprenyl diphosphate(2-) + uridine 5'-monophosphate(2-) in the cytosol. undecaprenyl-phosphate glucose phosphotransferase, encoded by GAP.
- ditrans,polycis-undecaprenyl phosphate(2-) + UDP-N-acetylmuramoyl-L-alanyl-gamma-D-glutamyl-meso-2,6-diaminopimeloyl-D-alanyl-D-alaninate(4-) → undecaprenyldiphospho-N-acetylmuramoyl-L-alanyl-D-gamma-glutamyl-meso-2,6-diaminopimeloyl-D-alanyl-D-alanine(4-) + uridine 5'-monophosphate(2-) in the cytosol. phospho-N-acetylmuramoyl-pentapeptide-transferase (meso-2,6-diaminopimelate) (EC 2.7.8.13), encoded by OOONHCIN_03565.
- UDP-N-acetyl-alpha-D-glucosamine(2-) + undecaprenyldiphospho-N-acetylmuramoyl-L-alanyl-D-gamma-glutamyl-meso-2,6-diaminopimeloyl-D-alanyl-D-alanine(4-) → hydron + undecaprenyldiphospho-N-acetyl-(N-acetylglucosaminyl)muramoyl-L-alanyl-D-gamma-glutamyl-meso-2,6-diaminopimeloyl-D-alanyl-D-alanine(4-) + UDP(3-) in the cytosol. UDP-N-acetylglucosamine-N-acetylmuramyl-(pentapeptide)pyrophosphoryl-undecaprenol N-acetylglucosamine transferase (EC 2.4.1.227), encoded by OOONHCIN_03562.
- ATP(4-) + D-glutamate(1-) + UDP-N-acetylmuramoyl-L-alaninate(3-) → ADP(3-) + hydron + phosphate + UDP-N-acetyl-alpha-D-muramoyl-L-alanyl-D-glutamate(4-) in the cytosol. UDP-N-acetylmuramoyl-L-alanyl-D-glutamate synthetase (EC 6.3.2.9), encoded by OOONHCIN_03564.
- meso-2,6-diaminopimelic acid dizwitterion + ATP(4-) + UDP-N-acetyl-alpha-D-muramoyl-L-alanyl-D-glutamate(4-) → ADP(3-) + hydron + phosphate + UDP-N-acetyl-alpha-D-muramoyl-L-alanyl-D-gamma-glutamyl-meso-2,6-diaminoheptanedioate(4-) in the cytosol. UDP-N-acetylmuramoyl-L-alanyl-D-glutamyl-meso-2,6-diaminopimelate synthetase (EC 6.3.2.13), encoded by OOONHCIN_03567.
- UDP-N-acetyl-alpha-D-mannosaminouronate(3-) + N-acetyl-alpha-D-glucosaminyl-1-diphospho-ditrans,polycis-undecaprenol(2-) → hydron + UDP(3-) + beta-D-ManNAcA-(1->4)-alpha-D-GlcNAc-1-diphospho-ditrans,polycis-undecaprenol(3-) in the cytosol. UDP-N-acetyl-D-mannosaminuronic acid transferase (EC 2.4.1.180), encoded by OOONHCIN_04553.
- UDP-N-acetyl-alpha-D-glucosamine(2-) + ditrans,polycis-undecaprenyl phosphate(2-) → uridine 5'-monophosphate(2-) + N-acetyl-alpha-D-glucosaminyl-1-diphospho-ditrans,polycis-undecaprenol(2-) in the cytosol. UDP-N-acetylglucosamine:undecaprenylphosphate N-acetylglucosamine -1-phosphate transferase, encoded by OOONHCIN_04542.
- ATP(4-) [cytosol] + coenzyme A(4-) [cytosol] + hydron [periplasm] + hexadecanoate [periplasm] → adenosine 5'-monophosphate(2-) [cytosol] + hydron [cytosol] + palmitoyl-CoA(4-) [cytosol] + diphosphate(3-) [cytosol]. fatty-acid-CoA ligase (hexadecanoate transport via vectoral Co-A coupling), encoded by OOONHCIN_01697.
- H2O + palmitoyl-CoA(4-) → coenzyme A(4-) + hydron + hexadecanoate in the cytosol. fatty-acid-CoA thioesterase (hexadecanoate) (EC 3.1.2.2, 3.1.2.22), encoded by OOONHCIN_03140.
- ATP(4-) [cytosol] + coenzyme A(4-) [cytosol] + hydron [periplasm] + octadecanoate [periplasm] → adenosine 5'-monophosphate(2-) [cytosol] + hydron [cytosol] + diphosphate(3-) [cytosol] + stearoyl-CoA(4-) [cytosol]. fatty-acid-CoA ligase (octadecanoate transport via vectoral Co-A coupling), encoded by OOONHCIN_01697.
- H2O + stearoyl-CoA(4-) → coenzyme A(4-) + hydron + octadecanoate in the cytosol. fatty-acid-CoA thioesterase (octadecanoate) (EC 3.1.2.2), encoded by OOONHCIN_03140.
- ATP(4-) [cytosol] + coenzyme A(4-) [cytosol] + hydron [periplasm] + octanoate [periplasm] → adenosine 5'-monophosphate(2-) [cytosol] + hydron [cytosol] + octanoyl-CoA(4-) [cytosol] + diphosphate(3-) [cytosol]. fatty-acid-CoA ligase (octanoate transport via vectoral Co-A coupling), encoded by OOONHCIN_01697.
- H2O + octanoyl-CoA(4-) → coenzyme A(4-) + hydron + octanoate in the cytosol. fatty-acid-CoA thioesterase (octanoate), encoded by OOONHCIN_03140.
- ATP(4-) [cytosol] + coenzyme A(4-) [cytosol] + hydron [periplasm] + hexanoate [periplasm] → adenosine 5'-monophosphate(2-) [cytosol] + hydron [cytosol] + hexanoyl-CoA(4-) [cytosol] + diphosphate(3-) [cytosol]. fatty-acid-CoA ligase (hexanoate transport via vectoral Co-A coupling), encoded by OOONHCIN_01697.
- H2O + hexanoyl-CoA(4-) → coenzyme A(4-) + hydron + hexanoate in the cytosol. fatty-acid-CoA thioesterase (hexanoate), encoded by OOONHCIN_03140.
- ATP(4-) [cytosol] + coenzyme A(4-) [cytosol] + decanoate [periplasm] + hydron [periplasm] → adenosine 5'-monophosphate(2-) [cytosol] + decanoyl-CoA(4-) [cytosol] + hydron [cytosol] + diphosphate(3-) [cytosol]. fatty-acid-CoA ligase (decanoate transport via vectoral Co-A coupling), encoded by OOONHCIN_01697.
- decanoyl-CoA(4-) + H2O → coenzyme A(4-) + decanoate + hydron in the cytosol. fatty-acid-CoA thioesterase (decanoate) (EC 3.1.2.2), encoded by OOONHCIN_03140.
- ATP(4-) [cytosol] + coenzyme A(4-) [cytosol] + dodecanoate [periplasm] + hydron [periplasm] → adenosine 5'-monophosphate(2-) [cytosol] + lauroyl-CoA(4-) [cytosol] + hydron [cytosol] + diphosphate(3-) [cytosol]. fatty-acid-CoA ligase (dodecanoate transport via vectoral Co-A coupling), encoded by OOONHCIN_01697.
- lauroyl-CoA(4-) + H2O → coenzyme A(4-) + dodecanoate + hydron in the cytosol. fatty-acid-CoA thioesterase (dodecanoate) (EC 3.1.2.2), encoded by OOONHCIN_03140.
- ATP(4-) [cytosol] + coenzyme A(4-) [cytosol] + hydron [periplasm] + tetradecanoate [periplasm] → adenosine 5'-monophosphate(2-) [cytosol] + hydron [cytosol] + diphosphate(3-) [cytosol] + myristoyl-CoA(4-) [cytosol]. fatty-acid-CoA ligase (tetradecanoate transport via vectoral Co-A coupling), encoded by OOONHCIN_01697.
- H2O + myristoyl-CoA(4-) → coenzyme A(4-) + hydron + tetradecanoate in the cytosol. fatty-acid-CoA thioesterase (tetradecanoate) (EC 3.1.2.2), encoded by OOONHCIN_03140.
- ATP(4-) [cytosol] + coenzyme A(4-) [cytosol] + hydron [periplasm] + oleate [periplasm] → adenosine 5'-monophosphate(2-) [cytosol] + hydron [cytosol] + oleoyl-CoA(4-) [cytosol] + diphosphate(3-) [cytosol]. fatty-acid-CoA ligase (octadecenoate transport via vectoral Co-A coupling), encoded by OOONHCIN_01697.
- H2O + oleoyl-CoA(4-) → coenzyme A(4-) + hydron + oleate in the cytosol. fatty-acid-CoA thioesterase (octadecenoate), encoded by OOONHCIN_03140.
- ATP(4-) [cytosol] + coenzyme A(4-) [cytosol] + hydron [periplasm] + myristoleate [periplasm] → adenosine 5'-monophosphate(2-) [cytosol] + hydron [cytosol] + diphosphate(3-) [cytosol] + (9Z)-myristoleoyl-CoA(4-) [cytosol]. fatty-acid-CoA ligase (tetradecenoate transport via vectoral Co-A coupling), encoded by OOONHCIN_01697.
- H2O + (9Z)-myristoleoyl-CoA(4-) → coenzyme A(4-) + hydron + myristoleate in the cytosol. fatty-acid-CoA thioesterase (tetradecenoate), encoded by OOONHCIN_03140.
- ATP(4-) [cytosol] + coenzyme A(4-) [cytosol] + hydron [periplasm] + palmitoleate [periplasm] → adenosine 5'-monophosphate(2-) [cytosol] + hydron [cytosol] + palmitoleoyl-CoA(4-) [cytosol] + diphosphate(3-) [cytosol]. fatty-acid-CoA ligase (hexadecenoate transport via vectoral Co-A coupling), encoded by OOONHCIN_01697.
- H2O + palmitoleoyl-CoA(4-) → coenzyme A(4-) + hydron + palmitoleate in the cytosol. fatty-acid-CoA thioesterase (hexadecenoate), encoded by OOONHCIN_03140.
- beta-D-fructofuranose 6-phosphate(2-) + L-glutamine → alpha-D-glucosamine 6-phosphate(1-) + L-glutamate(1-) in the cytosol. glutamine-fructose-6-phosphate transaminase (EC 2.6.1.16), encoded by OOONHCIN_04490.
- ethanolaminium(1+) → acetaldehyde + ammonium in the cytosol. Ethanolamine ammonia-lyase (EC 4.3.1.7), encoded by OOONHCIN_00739 and OOONHCIN_00740.
- H2O + 1D-myo-inositol 1-phosphate(2-) → myo-inositol + phosphate in the cytosol. myo-inositol 1-phosphatase (EC 3.1.3.25), encoded by OOONHCIN_00648.
- H2O + ditrans,polycis-undecaprenyl diphosphate(3-) → hydron + phosphate + ditrans,polycis-undecaprenyl phosphate(2-) in the cytosol. undecaprenyl-diphosphatase, encoded by OOONHCIN_02686 or OOONHCIN_02249 or OOONHCIN_00248.
- H2O + ditrans,polycis-undecaprenyl diphosphate(3-) → hydron + phosphate + ditrans,polycis-undecaprenyl phosphate(2-) in the periplasm. undecaprenyl-diphosphatase (periplasm), encoded by OOONHCIN_02249 or OOONHCIN_00248 or OOONHCIN_02686.
- 5-dehydro-4-deoxy-D-glucuronate → 3-deoxy-D-glycero-hexo-2,5-diulosonate in the cytosol. 5-keto-4-deoxyuronate isomerase, encoded by OOONHCIN_00336.
- UDP-alpha-D-galactose(2-) → UDP-alpha-D-galactofuranose(2-) in the cytosol. UDPgalactopyranose mutase (EC 5.4.99.9), encoded by GAP.

Genes: OOONHCIN_03920, OOONHCIN_04491, OOONHCIN_04748, OOONHCIN_04544, OOONHCIN_04547, OOONHCIN_04546, OOONHCIN_04753, OOONHCIN_03565, OOONHCIN_03562, OOONHCIN_01291, OOONHCIN_03567, OOONHCIN_03561, OOONHCIN_03564, OOONHCIN_03566, OOONHCIN_04490, OOONHCIN_00739, OOONHCIN_00740, OOONHCIN_00648, OOONHCIN_01302, OOONHCIN_04545, OOONHCIN_04553, OOONHCIN_04542, OOONHCIN_01697, OOONHCIN_02686, OOONHCIN_02249, OOONHCIN_00248, OOONHCIN_03140, OOONHCIN_03219, OOONHCIN_03560, OOONHCIN_00336, OOONHCIN_00720, GAP